SRR9222456.asm1 (Gibbons-Lab/2021_microbiome_course_data): Lysine metabolism
Organism: an organism or community that the file does not name
5 reactions and 2 genes.
The model file names no subsystems; reactions are grouped by the subsystem or pathway that their identifiers have in BiGG, VMH, KEGG or MetaCyc, so a group may be only a fragment of its pathway.

- 1,5-Diaminopentane + 2-Oxoglutarate → L-Glutamate + H2O + H+ + Piperideine in the cytosol. Cadaverine aminotranferase, no gene assigned.
- 5-Aminopentanoate + 2-Oxoglutarate ⇌ L-Glutamate + 5-Oxopentanoate in the cytosol. 5-aminopentanoate:2-oxoglutarate aminotransferase (EC 2.6.1.48), encoded by k79_105_12.
- H2O + NAD+ + 5-Oxopentanoate ⇌ Glutarate + 2 H+ + NADH in the cytosol. Glutarate-semialdehyde:NAD+ oxidoreductase (EC 1.2.1.20), no gene assigned.
- 2-Oxoglutarate + Glutarate + O2 → (S)-2-Hydroxyglutarate + CO2 + Succinate in the cytosol. Glutarate hydroxylase, no gene assigned.
- 2 H2O + NAD+ + Piperideine → 5-Aminopentanoate + H+ + NADH in the cytosol. Piperideine dehydrogenase (EC 1.5.1), encoded by k79_45_26.

Genes: k79_105_12, k79_45_26